One subsystem of Putida_base (Unsaif/metabolic_modelling_advancements), a genome-scale metabolic model of an organism or community that the file does not name: 5 reactions and 5 genes.
The model file names no subsystems; reactions are grouped by the subsystem or pathway that their identifiers have in BiGG, VMH, KEGG or MetaCyc, so a group may be only a fragment of its pathway.

1. Carboxyspermidine dehydrogenase, EC 1.5.1.43
   L-Aspartate 4-semialdehyde + H+ + Nicotinamide adenine dinucleotide phosphate - reduced + Putrescine → H2O + Nicotinamide adenine dinucleotide phosphate + Carboxyspermidine  (cytosol)
   Genes: NP_745072.1

2. Carboxynorspermidine decarboxylase, EC 4.1.1.96
   H+ + Carboxyspermidine → CO2 + Spermidine  (cytosol)
   Genes: NP_745073.1

3. Ornithine transacetylase, EC 2.3.1.35
   N2-Acetyl-L-ornithine + L-Glutamate ⇌ N-Acetyl-L-glutamate + Ornithine  (cytosol)
   Genes: NP_743505.1 or NP_744848.1

4. Phosphoserine:homoserine phosphotransferase
   L-Homoserine + O-Phospho-L-serine → O-Phospho-L-homoserine + L-Serine  (cytosol)
   Genes: NP_742426.1

5. Phenylpyruvate oxidation chemical
   O2 + Phenylpyruvate → Benzaldehyde + H+ + Oxalate  (cytosol)

Genes: NP_745073.1, NP_745072.1, NP_743505.1, NP_744848.1, NP_742426.1

Subsystem: Amino Acid Metabolism